Glyoxylate and dicarboxylate metabolism in Fusobacterium necrophorum subsp. funduliforme
Subsystem of 143387.63 (emmamglass/PATHGENN), a genome-scale metabolic model of Fusobacterium necrophorum subsp. funduliforme. It holds 6 reactions and 10 genes.
The model file names no subsystems; reactions are grouped by the subsystem or pathway that their identifiers have in BiGG, VMH, KEGG or MetaCyc, so a group may be only a fragment of its pathway.
Identifiers like fnf:BSQ88_04040 are KEGG genes, often of other species, which seem to stand in for this genome's matching genes.

- (R)-3-Hydroxybutanoyl-CoA <=> H2O + Crotonyl-CoA in the cytosol. (3R)-3-Hydroxybutanoyl-CoA hydro-lyase (EC 4.2.1.55), encoded by fnf:BSQ88_04040 or fnf:BSQ88_06305.
- Ethylmalonyl-CoA <=> (2R)-ethylmalonyl-CoA in the cytosol. (2S)-ethylmalonyl-CoA epimerase (EC 5.1.99.1), encoded by fnf:BSQ88_08515.
- H2O + 10-Formyltetrahydrofolate <=> Formate + H+ + Tetrahydrofolate in the cytosol. Formyltetrahydrofolate Hydrolase (EC 3.5.1.10), encoded by tbh:Tbon_13540.
- NAD + Formate => NADH + CO2 in the cytosol. Nad+ Oxidoreductase (EC 1.17.1.9, 1.2.1.2), encoded by agc:BSY240_3144 or ttn:TTX_1202 or dav:DESACE_07485 or tos:Theos_1375.
- NAD + Glycine + Tetrahydrofolate <=> NADH + CO2 + NH3 + 5-10-Methylenetetrahydrofolate in the cytosol. Aminomethyltransferase (EC 1.4.4.2, 1.8.1.4, 2.1.2.10), encoded by tpe:Tpen_1824.
- Glycolate + O2 => Glyoxalate + H2O2 in the cytosol. (S)-2-Hydroxy-Acid Oxidase (EC 1.1.3.15), encoded by fnf:BSQ88_01895.